One subsystem of 1580.66 (emmamglass/ProbioticsAndWomensHealth), a genome-scale metabolic model of Levilactobacillus brevis: 9 reactions and 8 genes.
The model file names no subsystems; reactions are grouped by the subsystem or pathway that their identifiers have in BiGG, VMH, KEGG or MetaCyc, so a group may be only a fragment of its pathway.
Gene identifiers with a prefix, such as lbr:LVIS_0522, appear to be sequence matches in KEGG and can belong to other species.

- 6-Methylmercaptopurine + PRPP ⇌ 6-Methylthioinosine-5'-monophosphate + PPi + H+ in the cytosol. 6-Methylthiopurine 5'-Monophosphate Ribonucleotide:Diphosphate Phospho-D-Ribosyltransferase (EC 2.4.2.8), encoded by lbr:LVIS_0522.
- Mercaptopurine + PRPP ⇌ 6-Thioinosine 5'-monophosphate + PPi + H+ in the cytosol. 6-Thioinosine 5'-Monophosphate:Diphosphate Phospho-D-Ribosyltransferase (EC 2.4.2.8), encoded by lbr:LVIS_0522.
- 6-Thioinosine 5'-monophosphate + H2O + NAD ⇌ 6-Thioxanthine 5'-monophosphate + NADH + H+ in the cytosol. 6-thioinosine 5'-monophosphate:NAD+ oxidoreductase (EC 1.1.1.205), encoded by lbr:LVIS_2058.
- H2O + ATP + L-Glutamine + 6-Thioxanthine 5'-monophosphate ⇌ 6-Thioguanosine monophosphate + PPi + AMP + L-Glutamate + 3 H+ in the cytosol. 6-Thioxanthine 5'-Monophosphate:L-Glutamine Amido-Ligase (Amp-Forming) (EC 6.3.5.2), encoded by lpp:lpp2859 or lbr:LVIS_1759.
- Thioguanine + PRPP ⇌ 6-Thioguanosine monophosphate + PPi + H+ in the cytosol. 6-Thioguanosine Monophosphate:Diphosphate Phospho-D-Ribosyltransferase (EC 2.4.2.8), encoded by lbr:LVIS_0522.
- 5-Fluorouridine + ATP ⇌ 5-Fluorouridine monophosphate + ADP + H+ in the cytosol. ATP:5-fluorouridine 5'-phosphotransferase (EC 2.7.1.48), encoded by lbk:LVISKB_0964.
- 5'-Deoxy-5-fluorocytidine + H2O + H+ ⇌ Doxifluridine + NH3 in the cytosol. 5'-deoxy-5-fluorocytidine aminohydrolase (EC 3.5.4.5), encoded by lbr:LVIS_0283.
- Floxuridine + ATP ⇌ 5-Fluorodeoxyuridine monophosphate + ADP + H+ in the cytosol. ATP:5-fluorodeoxyuridine 5'-phosphotransferase (EC 2.7.1.21), encoded by lbr:LVIS_1291.
- SN-38G + H2O ⇌ SN-38 + beta-D-Glucuronic acid in the cytosol. SN38 glucuronide glucuronosohydrolase (EC 3.2.1.31), encoded by lbk:LVISKB_0137.

Subsystem: Drug metabolism - other enzymes